Naphthalene degradation - Pseudoalteromonas sp. R3
KEGG pathway psrr00626
Organism: Pseudoalteromonas sp. R3 (Prokaryotes > Bacteria > other Gammaproteobacteria > Pseudoalteromonas)
Genes are placed on KEGG's reference pathway by orthology. The organism may not use every step.
Class: Metabolism > Xenobiotics biodegradation and metabolism

Reactions
Salicylate => 2,5-Dihydroxybenzoate. Salicylate + NADH + Oxygen + H+ <=> 2,5-Dihydroxybenzoate + NAD+ + H2O (R07709, EC 1.14.13.172). Catalysed by salicylate 5-hydroxylase large subunit: ELR70_02780.
Salicylate => 2,5-Dihydroxybenzoate. Salicylate + NADPH + Oxygen + H+ <=> 2,5-Dihydroxybenzoate + NADP+ + H2O (R07710, EC 1.14.13.172). Catalysed by salicylate 5-hydroxylase large subunit: ELR70_02780.
1-Hydroxymethylnaphthalene => 1-Naphthaldehyde. 1-Hydroxymethylnaphthalene + NAD+ <=> 1-Naphthaldehyde + NADH + H+ (R06917, EC 1.1.1.1). Catalysed by alcohol dehydrogenase: ELR70_18195; S-(hydroxymethyl)glutathione dehydrogenase / alcohol dehydrogenase: ELR70_12810; alcohol dehydrogenase, propanol-preferring: adhP (ELR70_00865).
(2-Naphthyl)methanol => 2-Naphthaldehyde. (2-Naphthyl)methanol + NAD+ <=> 2-Naphthaldehyde + NADH + H+ (R06927, EC 1.1.1.1). Catalysed by alcohol dehydrogenase: ELR70_18195; S-(hydroxymethyl)glutathione dehydrogenase / alcohol dehydrogenase: ELR70_12810; alcohol dehydrogenase, propanol-preferring: adhP.
